One subsystem of Anabaena_sp__90_net_KBase_model (jackmeersman/ComputationalBiologyResearch), a genome-scale metabolic model of Anabaena sp. 90: 11 reactions and 11 genes.
The model file names no subsystems; reactions are grouped by the subsystem or pathway that their identifiers have in BiGG, VMH, KEGG or MetaCyc, so a group may be only a fragment of its pathway.

reaction | equation | compartment | EC | gene rule | PMID
CoA:apo-[acyl-carrier-protein] pantetheinephosphotransferase | CoA + apo-ACP <=> Adenosine 3-5-bisphosphate + ACP | cytosol_0 | 2.7.8.-, 2.7.8.7 | kb|g.26751.CDS.2447 | -
ATP:pantothenate 4'-phosphotransferase | ATP + PAN <=> ADP + H+ + 4-phosphopantothenate | cytosol_0 | 2.7.1.33 | kb|g.26751.CDS.4928 | -
4 Phosphopantothenate L cysteine ligase | CTP + L-Cysteine + 4-phosphopantothenate => PPi + CMP + 2 H+ + (R)-4'-Phosphopantothenoyl-L-cysteine | cytosol_0 | 6.3.2.5 | kb|g.26751.CDS.695 | -
N-[(R)-4'-Phosphopantothenoyl]-L-cysteine carboxy-lyase | H+ + (R)-4'-Phosphopantothenoyl-L-cysteine => CO2 + Phosphopantetheine | cytosol_0 | 4.1.1.36 | (kb|g.26751.CDS.695) and (kb|g.26751.CDS.695) | -
ATP:pantetheine-4'-phosphate adenylyltransferase | ATP + Phosphopantetheine <=> PPi + Dephospho-CoA | cytosol_0 | 2.7.7.3 | ((kb|g.26751.CDS.1787)) or ((kb|g.26751.CDS.593)) | -
ATP:dephospho-CoA 3'-phosphotransferase | ATP + Dephospho-CoA => ADP + CoA + H+ | cytosol_0 | 2.7.1.24 | kb|g.26751.CDS.1912 | -
4 Phosphopantothenate L cysteine ligase | ATP + L-Cysteine + 4-phosphopantothenate => PPi + AMP + 2 H+ + (R)-4'-Phosphopantothenoyl-L-cysteine | cytosol_0 | 6.3.2.5, 6.3.2.51 | kb|g.26751.CDS.695 | -
Pantoate NADP 2 oxidoreductase | NADP + Pantoate <=> NADPH + H+ + 2-Dehydropantoate | cytosol_0 | 1.1.1.169 | ((kb|g.26751.CDS.1916)) or ((kb|g.26751.CDS.1310)) or ((kb|g.26751.CDS.1310)) | -
5 10 Methylenetetrahydrofolate 3 methyl 2 oxobutanoate hydroxymethyltransferase | H2O + 3-Methyl-2-oxobutanoate + 5-10-Methylenetetrahydrofolate <=> Tetrahydrofolate + 2-Dehydropantoate | cytosol_0 | 2.1.2.11 | ((kb|g.26751.CDS.1605)) or ((kb|g.26751.CDS.340)) | -
2,3-Dihydroxy-3-methylbutanoate:NADP+ oxidoreductase (isomerizing) | NADPH + H+ + ALCTT <=> NADP + 2,3-Dihydroxy-isovalerate | cytosol_0 | 1.1.1.86 | ((kb|g.26751.CDS.1916)) or ((kb|g.26751.CDS.1916)) | -
2,3-Dihydroxy-3-methylbutanoate hydro-lyase | 2,3-Dihydroxy-isovalerate => H2O + 3-Methyl-2-oxobutanoate | cytosol_0 | 4.2.1.9 | kb|g.26751.CDS.160 | -

Subsystem: Pantothenate and CoA biosynthesis